Fatty acid degradation in Photobacterium profundum SS9
Subsystem of Path2Models BMID000000140369, a genome-scale metabolic model of Photobacterium profundum SS9. It holds 33 reactions and 15 genes.
The model assigns no subsystems; reactions are grouped by the KEGG pathway of their KEGG reaction, so a group may be only a fragment of its pathway. Arrows are two-way because the pipeline did not curate directions.

1. Palmitoyl-CoA:oxygen 2-oxidoreductase, EC 1.3.3.6, 1.3.8.7, 1.3.8.8, 1.3.8.9, 1.3.99.-, 1.3.99.13, 1.3.99.3
   H(+) + palmitoyl-CoA + FAD <=> H(+) + FADH2 + (E)-hexadec-2-enoyl-CoA  (intracellular)
   Genes: PBPRA2915

2. (S)-3-Hydroxyhexadecanoyl-CoA hydro-lyase, EC 4.2.1.17, 4.2.1.74
   H2O + (E)-hexadec-2-enoyl-CoA <=> (S)-3-hydroxypalmitoyl-CoA  (intracellular)
   Genes: PBPRA0064 or PBPRA0962

3. (S)-3-Hydroxyhexadecanoyl-CoA:NAD+ oxidoreductase, EC 1.1.1.211, 1.1.1.35
   H(+) + NADH(2-) + 3-oxopalmitoyl-CoA(4-) <=> NAD(+) + (S)-3-hydroxypalmitoyl-CoA  (intracellular)
   Genes: PBPRA0064 or PBPRA0962

4. (S)-3-Hydroxybutanoyl-CoA:NAD+ oxidoreductase, EC 1.1.1.157, 1.1.1.211, 1.1.1.35
   H(+) + NADH(2-) + acetoacetyl-CoA(4-) <=> (S)-3-hydroxybutanoyl-CoA(4-) + NAD(+)  (intracellular)
   Genes: PBPRA0064 or PBPRA0962

5. (S)-3-Hydroxybutanoyl-CoA hydro-lyase, EC 4.2.1.-, 4.2.1.116, 4.2.1.17, 4.2.1.55
   H2O + crotonoyl-CoA(4-) <=> (S)-3-hydroxybutanoyl-CoA(4-)  (intracellular)
   Genes: PBPRA0064 or PBPRA0962

6. (S)-3-Hydroxybutanoyl-CoA 3-epimerase, EC 5.1.2.3
   (R)-3-hydroxybutanoyl-CoA(4-) <=> (S)-3-hydroxybutanoyl-CoA(4-)  (intracellular)
   Genes: PBPRA0064 or PBPRA0962

7. (S)-hydroxyhexanoyl-CoA:NAD+ oxidoreductase, EC 1.1.1.211, 1.1.1.35
   H(+) + NADH(2-) + 3-oxohexanoyl-CoA <=> (S)-3-hydroxyhexanoyl-CoA + NAD(+)  (intracellular)
   Genes: PBPRA0064 or PBPRA0962

8. (S)-Hydroxyhexanoyl-CoA hydro-lyase, EC 4.2.1.-, 4.2.1.17, 4.2.1.74
   H2O + trans-hex-2-enoyl-CoA <=> (S)-3-hydroxyhexanoyl-CoA  (intracellular)
   Genes: PBPRA0064 or PBPRA0962

9. (S)-hydroxyoctanoyl-CoA:NAD+ oxidoreductase, EC 1.1.1.211, 1.1.1.35
   H(+) + NADH(2-) + 3-oxooctanoyl-CoA <=> (S)-3-hydroxyoctanoyl-CoA + NAD(+)  (intracellular)
   Genes: PBPRA0064 or PBPRA0962

10. (S)-Hydroxyoctanoyl-CoA hydro-lyase, EC 4.2.1.17, 4.2.1.74
   H2O + trans-oct-2-enoyl-CoA <=> (S)-3-hydroxyoctanoyl-CoA  (intracellular)
   Genes: PBPRA0064 or PBPRA0962

11. (S)-hydroxydecanoyl-CoA:NAD+ oxidoreductase, EC 1.1.1.211, 1.1.1.35
   H(+) + NADH(2-) + 3-oxodecanoyl-CoA <=> (S)-3-hydroxydecanoyl-CoA + NAD(+)  (intracellular)
   Genes: PBPRA0064 or PBPRA0962

12. (S)-Hydroxydecanoyl-CoA hydro-lyase, EC 4.2.1.17, 4.2.1.74
   H2O + trans-dec-2-enoyl-CoA <=> (S)-3-hydroxydecanoyl-CoA  (intracellular)
   Genes: PBPRA0064 or PBPRA0962

13. (S)-3-hydroxydodecanoyl-CoA:NAD+ oxidoreductase, EC 1.1.1.211, 1.1.1.35
   H(+) + NADH(2-) + 3-oxolauroyl-CoA <=> (S)-3-hydroxylauroyl-CoA + NAD(+)  (intracellular)
   Genes: PBPRA0064 or PBPRA0962

14. (S)-3-Hydroxydodecanoyl-CoA hydro-lyase, EC 4.2.1.17, 4.2.1.74
   H2O + trans-dodec-2-enoyl-CoA(4-) <=> (S)-3-hydroxylauroyl-CoA  (intracellular)
   Genes: PBPRA0064 or PBPRA0962

15. primary_alcohol:NAD+ oxidoreductase, EC 1.1.1.1, 1.1.1.71
   H(+) + NADH(2-) + aldehyde <=> NAD(+) + a primary alcohol  (intracellular)
   Genes: PBPRA0784 or PBPRA1103 or PBPRA1480 or PBPRA2519

16. (S)-3-Hydroxytetradecanoyl-CoA:NAD+ oxidoreductase, EC 1.1.1.211, 1.1.1.35
   H(+) + NADH(2-) + 3-oxotetradecanoyl-CoA <=> (S)-3-hydroxytetradecanoyl-CoA + NAD(+)  (intracellular)
   Genes: PBPRA0064 or PBPRA0962

17. (S)-3-Hydroxytetradecanoyl-CoA hydro-lyase, EC 4.2.1.17, 4.2.1.74
   H2O + trans-tetradec-2-enoyl-CoA <=> (S)-3-hydroxytetradecanoyl-CoA  (intracellular)
   Genes: PBPRA0064 or PBPRA0962

18. Aldehyde:NAD+ oxidoreductase, EC 1.2.1.3, 1.2.1.5
   H2O + aldehyde + NAD(+) <=> 2 H(+) + NADH(2-) + fatty acid anion  (intracellular)
   Genes: PBPRB0309

19. Decanoyl-CoA:(acceptor) 2,3-oxidoreductase, EC 1.3.3.6, 1.3.8.7, 1.3.8.8, 1.3.99.-, 1.3.99.13, 1.3.99.3
   H(+) + FADH2 + trans-dec-2-enoyl-CoA <=> H(+) + decanoyl-CoA + FAD  (intracellular)
   Genes: PBPRA2915

20. Decanoyl-CoA:acetyl-CoA C-acyltransferase, EC 2.3.1.155, 2.3.1.16, 2.3.1.9
   CoA + 3-oxolauroyl-CoA <=> acetyl-CoA(4-) + decanoyl-CoA  (intracellular)
   Genes: PBPRA0063 or PBPRA0961

21. butanoyl-CoA:acetyl-CoA C-butanoyltransferase, EC 2.3.1.155, 2.3.1.16, 2.3.1.9
   CoA + 3-oxohexanoyl-CoA <=> acetyl-CoA(4-) + butanoyl-CoA  (intracellular)
   Genes: PBPRB1112 or PBPRB1840 or PBPRA0063 or PBPRA0961

22. Hexanoyl-CoA:acetyl-CoA C-acyltransferase, EC 2.3.1.155, 2.3.1.16, 2.3.1.9
   CoA + 3-oxooctanoyl-CoA <=> acetyl-CoA(4-) + hexanoyl-CoA  (intracellular)
   Genes: PBPRA0063 or PBPRA0961

23. Octanoyl-CoA:acetyl-CoA C-acyltransferase, EC 2.3.1.155, 2.3.1.16, 2.3.1.9
   CoA + 3-oxodecanoyl-CoA <=> acetyl-CoA(4-) + octanoyl-CoA(4-)  (intracellular)
   Genes: PBPRA0063 or PBPRA0961

24. Lauroyl-CoA:acetyl-CoA C-acyltransferase, EC 2.3.1.155, 2.3.1.16, 2.3.1.9
   CoA + 3-oxotetradecanoyl-CoA <=> acetyl-CoA(4-) + lauroyl-CoA(4-)  (intracellular)
   Genes: PBPRA0063 or PBPRA0961

25. myristoyl-CoA:acetylCoA C-myristoyltransferase, EC 2.3.1.155, 2.3.1.16, 2.3.1.9
   CoA + 3-oxopalmitoyl-CoA(4-) <=> acetyl-CoA(4-) + myristoyl-CoA(4-)  (intracellular)
   Genes: PBPRA0063 or PBPRA0961

26. Acetyl-CoA:acetyl-CoA C-acetyltransferase, EC 2.3.1.16, 2.3.1.9
   CoA + acetoacetyl-CoA(4-) <=> 2 acetyl-CoA(4-)  (intracellular)
   Genes: PBPRB1112 or PBPRB1840

27. Tetradecanoyl-CoA:(acceptor) 2,3-oxidoreductase, EC 1.3.3.6, 1.3.8.7, 1.3.8.8, 1.3.8.9, 1.3.99.-, 1.3.99.13, 1.3.99.3
   H(+) + myristoyl-CoA(4-) + FAD <=> H(+) + FADH2 + trans-tetradec-2-enoyl-CoA  (intracellular)
   Genes: PBPRA2915

28. Lauroyl-CoA:(acceptor) 2,3-oxidoreductase, EC 1.3.3.6, 1.3.8.7, 1.3.8.8, 1.3.99.-, 1.3.99.13, 1.3.99.3
   H(+) + lauroyl-CoA(4-) + FAD <=> H(+) + FADH2 + trans-dodec-2-enoyl-CoA(4-)  (intracellular)
   Genes: PBPRA2915

29. Octanoyl-CoA:oxygen 2-oxidoreductase, EC 1.3.3.6, 1.3.8.7, 1.3.8.8, 1.3.99.-, 1.3.99.13, 1.3.99.3
   H(+) + octanoyl-CoA(4-) + FAD <=> H(+) + FADH2 + trans-oct-2-enoyl-CoA  (intracellular)
   Genes: PBPRA2915

30. Hexanoyl-CoA:(acceptor) 2,3-oxidoreductase, EC 1.3.3.6, 1.3.8.1, 1.3.8.7, 1.3.8.8, 1.3.99.-, 1.3.99.13, 1.3.99.2, 1.3.99.3
   H(+) + FADH2 + trans-hex-2-enoyl-CoA <=> H(+) + hexanoyl-CoA + FAD  (intracellular)
   Genes: PBPRA2915

31. Butanoyl-CoA:oxygen 2-oxidoreductase, EC 1.3.3.6, 1.3.8.1, 1.3.8.7, 1.3.99.-, 1.3.99.2, 1.3.99.3
   H(+) + crotonoyl-CoA(4-) + FADH2 <=> H(+) + butanoyl-CoA + FAD  (intracellular)
   Genes: PBPRA2915

32. cis,cis-3,6-Dodecadienoyl-CoA delta3-cis-delta2-trans-isomerase, EC 5.3.3.8
   trans,cis-Lauro-2,6-dienoyl-CoA <=> cis,cis-3,6-Dodecadienoyl-CoA  (intracellular)
   Genes: PBPRA0064 or PBPRA0962

33. Palmitate:CoA ligase (AMP-forming), EC 6.2.1.12, 6.2.1.3
   diphosphate(3-) + AMP + palmitoyl-CoA <=> palmitate + CoA + ATP  (intracellular)
   Genes: PBPRA0424 or PBPRA1075 or PBPRA1287

Genes: PBPRA2915, PBPRA0064, PBPRA0962, PBPRB1112, PBPRB1840, PBPRA0063, PBPRA0961, PBPRA0784, PBPRA1103, PBPRA1480, PBPRA2519, PBPRB0309, PBPRA0424, PBPRA1075, PBPRA1287